Chloroalkane and chloroalkene degradation - Lactococcus sp. KTH0-1S
KEGG pathway lakt00625
Organism: Lactococcus sp. KTH0-1S (Prokaryotes > Bacteria > Bacilli > Lactococcus)
Projected from a reference pathway through KEGG orthologs, so not all of it need apply to this organism.
Only part of this genome's gene assignments is listed here.
Class: Metabolism > Xenobiotics biodegradation and metabolism

[Reactions]
trans-3-Chloro-2-propene-1-ol => trans-3-Chloroallyl aldehyde. trans-3-Chloro-2-propene-1-ol + NAD+ <=> trans-3-Chloroallyl aldehyde + NADH + H+ (R05233, EC 1.1.1.1). Catalysed by acetaldehyde dehydrogenase / alcohol dehydrogenase: adhE (ACRYLU_10995).
cis-3-Chloro-2-propene-1-ol => cis-3-Chloroallyl aldehyde. cis-3-Chloro-2-propene-1-ol + NAD+ <=> cis-3-Chloroallyl aldehyde + NADH + H+ (R05234, EC 1.1.1.1). Catalysed by acetaldehyde dehydrogenase / alcohol dehydrogenase: adhE.
